Pyruvate metabolism in Enterococcus durans FB129 CNAB 4
Subsystem of AGORA2 Enterococcus durans FB129 CNAB 4, a genome-scale metabolic model of Enterococcus durans FB129 CNAB 4, version 2.01. It holds 18 reactions and 19 genes.

reaction | equation | compartment | EC | gene rule | PMID
acetaldehyde dehydrogenase (acetylating) | Acetaldehyde + CoA + NAD+ <-> Acetyl-CoA + H+ + NADH | cytosol | 1.2.1.10 | HMPREF9307_RS12635 | -
Acetyl-CoA:carbon-dioxide ligase (ADP-forming) | Acetyl-CoA + Carboxybiotin-carboxyl-carrier protein -> Holocarboxylase (biotin covalent bound to Lys residue of apoC) + Malonyl-CoA | cytosol | 6.4.1.2 | HMPREF9307_RS05335 and HMPREF9307_RS05340 | -
Pyruvate-flavodoxin oxidoreductase (EC 1.2.7.-) | Acetyl-CoA + CO2 + Reduced ferredoxin <-> CoA + Oxidized ferredoxin + H+ + Pyruvate | cytosol | 1.2.7.1 | HMPREF9307_RS09145 | -
D-Lactate Dehydrogenase | D-lactate + NAD+ <-> H+ + NADH + Pyruvate | cytosol | 1.1.1.28 | HMPREF9307_RS04285 | -
pyruvate formate lyase | CoA + Pyruvate -> Acetyl-CoA + Formate | cytosol | 2.3.1.54 | HMPREF9307_RS04435 or HMPREF9307_RS04430 | -
phosphotransacetylase | Acetyl-CoA + phosphate <-> Acetyl phosphate + CoA | cytosol | 2.3.1.8 | HMPREF9307_RS11225 | -
acetate kinase | Acetate + ATP <-> Acetyl phosphate + ADP | cytosol | 2.7.2.1 | HMPREF9307_RS07655 | -
pyruvate oxidase | H+ + O2 + phosphate + Pyruvate -> Acetyl phosphate + CO2 + Hydrogen peroxide | cytosol | 1.2.3.3 | HMPREF9307_RS11745 | -
alcohol dehydrogenase (glycerol) | D-Glyceraldehyde + H+ + NADH <-> Glycerol + NAD+ | cytosol | 1.1.1.1 | HMPREF9307_RS12635 or HMPREF9307_RS06835 | -
Dihydroxyacetone phosphotransferase | glycerone + Phosphoenolpyruvate -> Dihydroxyacetone phosphate + Pyruvate | cytosol | 2.7.1.121 | HMPREF9307_RS13300 or HMPREF9307_RS13300 or HMPREF9307_RS13310 or HMPREF9307_RS13305 | -
Methylglyoxal Synthase | Dihydroxyacetone phosphate -> methylglyoxal + phosphate | cytosol | 4.2.3.3 | HMPREF9307_RS06705 | -
Lactoylglutathione Lyase | Reduced glutathione + methylglyoxal -> (R)-S-lactoylglutathionate(1-) | cytosol | 4.4.1.5 | HMPREF9307_RS10730 | -
Hydroxyacylglutathione Hydrolase | H2O + (R)-S-lactoylglutathionate(1-) -> Reduced glutathione + H+ + D-lactate | cytosol | 3.1.2.6 | HMPREF9307_RS03940 | -
D-Lactate dehydrogenase irreversible | 2 Ferricytochrome c + D-lactate -> 2 Ferrocytochrome C + 2 H+ + Pyruvate | cytosol | 1.1.2.4, 1.1.2.5 | HMPREF9307_RS04285 | -
D-lactate dehydrogenase | D-lactate + Ubiquinone-8 -> Pyruvate + Ubiquinol-8 | cytosol | 1.1.2.4 | HMPREF9307_RS04285 | -
L-Lactate dehydrogenase, irreversible | 2 Ferricytochrome c + L-lactate -> 2 Ferrocytochrome C + 2 H+ + Pyruvate | cytosol | - | HMPREF9307_RS14795 or HMPREF9307_RS03305 | -
L-Lactate dehydrogenase (ubiquinone) | L-lactate + Ubiquinone-8 -> Pyruvate + Ubiquinol-8 | cytosol | 1.1.2.3 | HMPREF9307_RS14795 or HMPREF9307_RS03305 | -
L-Lactate dehydrogenase (menaquinone) | L-lactate + Menaquinone 8 -> Menaquinol 8 + Pyruvate | cytosol | 1.1.2.3 | HMPREF9307_RS14795 or HMPREF9307_RS03305 | -

Genes: HMPREF9307_RS12635, HMPREF9307_RS05335, HMPREF9307_RS05340, HMPREF9307_RS07655, HMPREF9307_RS06835, HMPREF9307_RS13300, HMPREF9307_RS13310, HMPREF9307_RS13305, HMPREF9307_RS04285, HMPREF9307_RS03940, HMPREF9307_RS10730, HMPREF9307_RS14795, HMPREF9307_RS03305, HMPREF9307_RS06705, HMPREF9307_RS04435, HMPREF9307_RS04430, HMPREF9307_RS09145, HMPREF9307_RS11225, HMPREF9307_RS11745